Fatty acid synthesis in Salmonella enterica subsp enterica serovar Paratyphi A str JX05 19
Subsystem of AGORA2 Salmonella enterica subsp enterica serovar Paratyphi A str JX05 19, a genome-scale metabolic model of Salmonella enterica subsp enterica serovar Paratyphi A str JX05 19, version 2.01. It holds 127 reactions and 7 genes.

reaction | equation | compartment | EC | gene rule | PMID
EAR10M11x: 10-methyl-trans-undec-2-enoyl-ACPNAD+ oxidoreductase (A-specific) | 10-methyl-trans-undec-2-enoyl-ACP + H+ + NADH => 10-methyl-undecanoyl-ACP + NAD+ | cytosol | 1.3.1.9 | JXSPA_RS12155 | -
3OAS10M11: 10-methyl-undecanoyl-ACPmalonyl-[acyl-carrier-protein] C-acyltransferase (decarboxylating) | 10-methyl-undecanoyl-ACP + H+ + Malonyl-[acyl-carrier protein] => 12-methyl-3-oxo-tridecanoyl-ACP + acyl carrier protein + CO2 | cytosol | 2.3.1.41 | JXSPA_RS14315 and JXSPA_RS14295 | -
3OAR12M13: 12-methyl-3-oxo-tridecanoyl-ACPNADP+ oxidoreductase | 12-methyl-3-oxo-tridecanoyl-ACP + H+ + NADPH <=> 12-methyl-3-hydroxy-tridecanoyl-ACP + NADP+ | cytosol | 1.1.1.100 | JXSPA_RS14305 | -
FAS140ACPrev: Fatty-acyl-ACP synthase (n-C14:0ACP), reversed | acyl carrier protein + CO2 + H2O + Myristoyl-ACP (n-C14:0ACP) + 2 NADP+ => Dodecanoyl-ACP (n-C12:0ACP) + 3 H+ + Malonyl-[acyl-carrier protein] + 2 NADPH | cytosol | - | - | -
3OAS140: 3-oxoacyl-[acyl-carrier-protein] synthase (n-C14:0) | Dodecanoyl-ACP (n-C12:0ACP) + H+ + Malonyl-[acyl-carrier protein] => 3-Oxotetradecanoyl-[acyl-carrier protein] + acyl carrier protein + CO2 | cytosol | 2.3.1.41 | (JXSPA_RS14295 and JXSPA_RS14315) or JXSPA_RS09100 | -
3OAR140: 3-oxoacyl-[acyl-carrier-protein] reductase (n-C14:0) | 3-Oxotetradecanoyl-[acyl-carrier protein] + H+ + NADPH <=> (R)-3-Hydroxytetradecanoyl-[acyl-carrier protein] + NADP+ | cytosol | 1.1.1.100 | JXSPA_RS14305 | -
3HAD140: 3-hydroxyacyl-[acyl-carrier-protein] dehydratase (n-C14:0) | (R)-3-Hydroxytetradecanoyl-[acyl-carrier protein] => H2O + trans-Tetradec-2-enoyl-[acyl-carrier protein] | cytosol | 4.2.1.59 | - | -
EAR140x: enoyl-[acyl-carrier-protein] reductase (NADH) (n-C14:0) | H+ + NADH + trans-Tetradec-2-enoyl-[acyl-carrier protein] => Myristoyl-ACP (n-C14:0ACP) + NAD+ | cytosol | 1.3.1.9 | JXSPA_RS12155 | -
3OAS160: 3-oxoacyl-[acyl-carrier-protein] synthase (n-C16:0) | H+ + Malonyl-[acyl-carrier protein] + Myristoyl-ACP (n-C14:0ACP) => 3-Oxohexadecanoyl-[acyl-carrier protein] + acyl carrier protein + CO2 | cytosol | 2.3.1.41 | (JXSPA_RS14315 and JXSPA_RS14295) or JXSPA_RS09100 | -
3OAR160: 3-oxoacyl-[acyl-carrier-protein] reductase (n-C16:0) | 3-Oxohexadecanoyl-[acyl-carrier protein] + H+ + NADPH <=> R-3-hydroxypalmitoyl-[acyl-carrier protein] + NADP+ | cytosol | 1.1.1.100 | JXSPA_RS14305 | -
3HAD160: 3-hydroxyacyl-[acyl-carrier-protein] dehydratase (n-C16:0) | R-3-hydroxypalmitoyl-[acyl-carrier protein] => H2O + trans-Hexadec-2-enoyl-[acyl-carrier protein] | cytosol | 4.2.1.59 | - | -
EAR160x: enoyl-[acyl-carrier-protein] reductase (NADH) (n-C16:0) | H+ + NADH + trans-Hexadec-2-enoyl-[acyl-carrier protein] => NAD+ + Palmitoyl-ACP (n-C16:0ACP) | cytosol | 1.3.1.9 | JXSPA_RS12155 | -
3OAS180: 3-oxoacyl-[acyl-carrier-protein] synthase (n-C18:0) | H+ + Malonyl-[acyl-carrier protein] + Palmitoyl-ACP (n-C16:0ACP) => 3-Oxooctadecanoyl-[acyl-carrier protein] + acyl carrier protein + CO2 | cytosol | 2.3.1.41 | JXSPA_RS14315 and JXSPA_RS14295 | -
3OAR180: 3-oxoacyl-[acyl-carrier-protein] reductase (n-C18:0) | 3-Oxooctadecanoyl-[acyl-carrier protein] + H+ + NADPH <=> (R)-3-Hydroxyoctadecanoyl-[acyl-carrier protein] + NADP+ | cytosol | 1.1.1.100 | JXSPA_RS14305 | -
3HAD180: 3-hydroxyacyl-[acyl-carrier-protein] dehydratase (n-C18:0) | (R)-3-Hydroxyoctadecanoyl-[acyl-carrier protein] => H2O + trans-octadec-2-enoyl-[acyl-carrier protein] | cytosol | 4.2.1.59 | - | -
EAR180x: enoyl-[acyl-carrier-protein] reductase (NADH) (n-C18:0) | H+ + NADH + trans-octadec-2-enoyl-[acyl-carrier protein] => NAD+ + Octadecanoyl-ACP (n-C18:0ACP) | cytosol | 1.3.1.9 | JXSPA_RS12155 | -
3OAS100: 3-oxoacyl-[acyl-carrier-protein] synthase (n-C10:0) | H+ + Malonyl-[acyl-carrier protein] + Octanoyl-ACP (n-C8:0ACP) => 3-Oxodecanoyl-[acyl-carrier protein] + acyl carrier protein + CO2 | cytosol | 2.3.1.41 | (JXSPA_RS14315 and JXSPA_RS14295) or JXSPA_RS09100 | -
3OAR100: 3-oxoacyl-[acyl-carrier-protein] reductase (n-C10:0) | 3-Oxodecanoyl-[acyl-carrier protein] + H+ + NADPH <=> (R)-3-Hydroxydecanoyl-[acyl-carrier protein] + NADP+ | cytosol | 1.1.1.100 | JXSPA_RS14305 | -
3HAD100: 3-hydroxyacyl-[acyl-carrier-protein] dehydratase (n-C10:0) | (R)-3-Hydroxydecanoyl-[acyl-carrier protein] => H2O + trans-Dec-2-enoyl-[acyl-carrier protein] | cytosol | 4.2.1.59 | - | -
EAR100x: enoyl-[acyl-carrier-protein] reductase (NADH) (n-C10:0) | H+ + NADH + trans-Dec-2-enoyl-[acyl-carrier protein] => Decanoyl-ACP (n-C10:0ACP) + NAD+ | cytosol | 1.3.1.9 | JXSPA_RS12155 | -
3OAS120: 3-oxoacyl-[acyl-carrier-protein] synthase (n-C12:0) | Decanoyl-ACP (n-C10:0ACP) + H+ + Malonyl-[acyl-carrier protein] => 3-Oxododecanoyl-[acyl-carrier protein] + acyl carrier protein + CO2 | cytosol | 2.3.1.41 | (JXSPA_RS14295 and JXSPA_RS14315) or JXSPA_RS09100 | -
3OAR120: 3-oxoacyl-[acyl-carrier-protein] reductase (n-C12:0) | 3-Oxododecanoyl-[acyl-carrier protein] + H+ + NADPH <=> (R)-3-Hydroxydodecanoyl-[acyl-carrier protein] + NADP+ | cytosol | 1.1.1.100 | JXSPA_RS14305 | -
3HAD120: 3-hydroxyacyl-[acyl-carrier-protein] dehydratase (n-C12:0) | (R)-3-Hydroxydodecanoyl-[acyl-carrier protein] => H2O + trans-Dodec-2-enoyl-[acyl-carrier protein] | cytosol | 4.2.1.59 | - | -
EAR120x: enoyl-[acyl-carrier-protein] reductase (NADH) (n-C12:0) | H+ + NADH + trans-Dodec-2-enoyl-[acyl-carrier protein] => Dodecanoyl-ACP (n-C12:0ACP) + NAD+ | cytosol | 1.3.1.9 | JXSPA_RS12155 | -
3OAS10M12: 10-methyl-dodecanoyl-ACPmalonyl-[acyl-carrier-protein] C-acyltransferase (decarboxylating) | 10-methyl-dodecanoyl-ACP + H+ + Malonyl-[acyl-carrier protein] => 12-methyl-3-oxo-tetra-decanoyl-ACP + acyl carrier protein + CO2 | cytosol | 2.3.1.41 | JXSPA_RS14315 and JXSPA_RS14295 | -
3OAR12M14: 12-methyl-3-oxo-tetra-decanoyl-ACPNADP+ oxidoreductase | 12-methyl-3-oxo-tetra-decanoyl-ACP + H+ + NADPH <=> 12-methyl-3-hydroxy-tetra-decanoyl-ACP + NADP+ | cytosol | 1.1.1.100 | JXSPA_RS14305 | -
3HAD12M14: 12-methyl-3-hydroxy-tetra-decanoyl-ACP hydro-lyase | 12-methyl-3-hydroxy-tetra-decanoyl-ACP => 12-methyl-trans-tetra-dec-2-enoyl-ACP + H2O | cytosol | 4.2.1.59 | - | -
EAR12M14x: 12-methyl-trans-tetra-dec-2-enoyl-ACPNAD+ oxidoreductase (A-specific) | 12-methyl-trans-tetra-dec-2-enoyl-ACP + H+ + NADH => 12-methyl-tetra-decanoyl-ACP + NAD+ | cytosol | 1.3.1.9 | JXSPA_RS12155 | -
3OAS12M14: 12-methyl-tetra-decanoyl-ACPmalonyl-[acyl-carrier-protein] C-acyltransferase (decarboxylating) | 12-methyl-tetra-decanoyl-ACP + H+ + Malonyl-[acyl-carrier protein] => 14-methyl-3-oxo-hexa-decanoyl-ACP + acyl carrier protein + CO2 | cytosol | 2.3.1.41 | JXSPA_RS14295 and JXSPA_RS14315 | -
3OAR14M16: 14-methyl-3-oxo-hexa-decanoyl-ACPNADP+ oxidoreductase | 14-methyl-3-oxo-hexa-decanoyl-ACP + H+ + NADPH <=> 14-methyl-3-hydroxy-hexa-decanoyl-ACP + NADP+ | cytosol | 1.1.1.100 | JXSPA_RS14305 | -
3HAD14M16: 14-methyl-3-hydroxy-hexa-decanoyl-ACP hydro-lyase | 14-methyl-3-hydroxy-hexa-decanoyl-ACP => 14-methyl-trans-hexa-dec-2-enoyl-ACP + H2O | cytosol | 4.2.1.59 | - | -
EAR14M16x: 14-methyl-trans-hexa-dec-2-enoyl-ACPNAD+ oxidoreductase (A-specific) | 14-methyl-trans-hexa-dec-2-enoyl-ACP + H+ + NADH => 14-methyl-hexa-decanoyl-ACP + NAD+ | cytosol | 1.3.1.9 | JXSPA_RS12155 | -
3OAS11M12: 11-methyl-dodecanoyl-ACPmalonyl-[acyl-carrier-protein] C-acyltransferase (decarboxylating) | 11-methyl-dodecanoyl-ACP + H+ + Malonyl-[acyl-carrier protein] => 13-methyl-3-oxo-tetra-decanoyl-ACP + acyl carrier protein + CO2 | cytosol | 2.3.1.41 | JXSPA_RS14295 and JXSPA_RS14315 | -
3OAR13M14: 13-methyl-3-oxo-tetra-decanoyl-ACPNADP+ oxidoreductase | 13-methyl-3-oxo-tetra-decanoyl-ACP + H+ + NADPH <=> 13-methyl-3-hydroxy-tetra-decanoyl-ACP + NADP+ | cytosol | 1.1.1.100 | JXSPA_RS14305 | -
3HAD13M14: 13-methyl-3-hydroxy-tetra-decanoyl-ACP hydro-lyase | 13-methyl-3-hydroxy-tetra-decanoyl-ACP => 13-methyl-trans-tetra-dec-2-enoyl-ACP + H2O | cytosol | 4.2.1.59 | - | -
EAR13M14x: 13-methyl-trans-tetra-dec-2-enoyl-ACPNAD+ oxidoreductase (A-specific) | 13-methyl-trans-tetra-dec-2-enoyl-ACP + H+ + NADH => 13-methyl-tetra-decanoyl-ACP + NAD+ | cytosol | 1.3.1.9 | JXSPA_RS12155 | -
3OAS13M14: 13-methyl-tetra-decanoyl-ACPmalonyl-[acyl-carrier-protein] C-acyltransferase (decarboxylating) | 13-methyl-tetra-decanoyl-ACP + H+ + Malonyl-[acyl-carrier protein] => 15-methyl-3-oxo-hexa-decanoyl-ACP + acyl carrier protein + CO2 | cytosol | 2.3.1.41 | JXSPA_RS14295 and JXSPA_RS14315 | -
3OAR15M16: 15-methyl-3-oxo-hexa-decanoyl-ACPNADP+ oxidoreductase | 15-methyl-3-oxo-hexa-decanoyl-ACP + H+ + NADPH <=> 15-methyl-3-hydroxy-hexa-decanoyl-ACP + NADP+ | cytosol | 1.1.1.100 | JXSPA_RS14305 | -
3HAD15M16: 15-methyl-3-hydroxy-hexa-decanoyl-ACP hydro-lyase | 15-methyl-3-hydroxy-hexa-decanoyl-ACP => 15-methyl-trans-hexa-dec-2-enoyl-ACP + H2O | cytosol | 4.2.1.59 | - | -
EAR15M16x: 15-methyl-trans-hexa-dec-2-enoyl-ACPNAD+ oxidoreductase (A-specific) | 15-methyl-trans-hexa-dec-2-enoyl-ACP + H+ + NADH => 15-methyl-hexa-decanoyl-ACP + NAD+ | cytosol | 1.3.1.9 | JXSPA_RS12155 | -
3OAS12M13: 12-methyl-tridecanoyl-ACPmalonyl-[acyl-carrier-protein] C-acyltransferase (decarboxylating) | 12-methyl-tridecanoyl-ACP + H+ + Malonyl-[acyl-carrier protein] => 14-methyl-3-oxo-pentadecanoyl-ACP + acyl carrier protein + CO2 | cytosol | 2.3.1.41 | JXSPA_RS14315 and JXSPA_RS14295 | -
3OAR14M15: 14-methyl-3-oxo-pentadecanoyl-ACPNADP+ oxidoreductase | 14-methyl-3-oxo-pentadecanoyl-ACP + H+ + NADPH <=> 14-methyl-3-hydroxy-pentadecanoyl-ACP + NADP+ | cytosol | 1.1.1.100 | JXSPA_RS14305 | -
3OAS2M3: 2-methylpropionyl-ACPmalonyl-[acyl-carrier-protein] C-acyltransferase (decarboxylating) | 2-methylpropionyl-ACP,isobutyryl-ACP + H+ + Malonyl-[acyl-carrier protein] => 4-methyl-3-oxo-pentanoyl-ACP + acyl carrier protein + CO2 | cytosol | 2.3.1.41 | JXSPA_RS14295 and JXSPA_RS14315 | -
3OAR4M5: 4-methyl-3-oxo-pentanoyl-ACPNADP+ oxidoreductase | 4-methyl-3-oxo-pentanoyl-ACP + H+ + NADPH <=> 4-methyl-3-hydroxy-pentanoyl-ACP + NADP+ | cytosol | 1.1.1.100 | JXSPA_RS14305 | -
3OAS3M4: 3-methylbutanoyl-ACPmalonyl-[acyl-carrier-protein] C-acyltransferase (decarboxylating) | 3-methylbutanoyl-ACP,isovaleryl-ACP + H+ + Malonyl-[acyl-carrier protein] => 5-methyl-3-oxo-hexanoyl-ACP + acyl carrier protein + CO2 | cytosol | 2.3.1.41 | JXSPA_RS14315 and JXSPA_RS14295 | -
3OAR5M6: 5-methyl-3-oxo-hexanoyl-ACPNADP+ oxidoreductase | 5-methyl-3-oxo-hexanoyl-ACP + H+ + NADPH <=> 5-methyl-3-hydroxy-hexanoyl-ACP + NADP+ | cytosol | 1.1.1.100 | JXSPA_RS14305 | -
3HAD5M6: 5-methyl-3-hydroxy-hexanoyl-ACP hydro-lyase | 5-methyl-3-hydroxy-hexanoyl-ACP => 5-methyl-trans-hex-2-enoyl-ACP + H2O | cytosol | 4.2.1.59 | - | -
EAR5M6x: 5-methyl-trans-hex-2-enoyl-ACPNAD+ oxidoreductase (A-specific) | 5-methyl-trans-hex-2-enoyl-ACP + H+ + NADH => 5-methyl-hexanoyl-ACP + NAD+ | cytosol | 1.3.1.9 | JXSPA_RS12155 | -
3OAS5M6: 5-methyl-hexanoyl-ACPmalonyl-[acyl-carrier-protein] C-acyltransferase (decarboxylating) | 5-methyl-hexanoyl-ACP + H+ + Malonyl-[acyl-carrier protein] => 7-methyl-3-oxo-octanoyl-ACP + acyl carrier protein + CO2 | cytosol | 2.3.1.41 | JXSPA_RS14315 and JXSPA_RS14295 | -
3OAR7M8: 7-methyl-3-oxo-octanoyl-ACPNADP+ oxidoreductase | 7-methyl-3-oxo-octanoyl-ACP + H+ + NADPH <=> 7-methyl-3-hydroxy-octanoyl-ACP + NADP+ | cytosol | 1.1.1.100 | JXSPA_RS14305 | -
3HAD7M8: 7-methyl-3-hydroxy-octanoyl-ACP hydro-lyase | 7-methyl-3-hydroxy-octanoyl-ACP => 7-methyl-trans-oct-2-enoyl-ACP + H2O | cytosol | 4.2.1.59 | - | -
EAR7M8x: 7-methyl-trans-oct-2-enoyl-ACPNAD+ oxidoreductase (A-specific) | 7-methyl-trans-oct-2-enoyl-ACP + H+ + NADH => 7-methyl-octanoyl-ACP + NAD+ | cytosol | 1.3.1.9 | JXSPA_RS12155 | -
3OAS7M8: 7-methyl-octanoyl-ACPmalonyl-[acyl-carrier-protein] C-acyltransferase (decarboxylating) | 7-methyl-octanoyl-ACP + H+ + Malonyl-[acyl-carrier protein] => 9-methyl-3-oxo-decanoyl-ACP + acyl carrier protein + CO2 | cytosol | 2.3.1.41 | JXSPA_RS14315 and JXSPA_RS14295 | -
3OAR9M10: 9-methyl-3-oxo-decanoyl-ACPNADP+ oxidoreductase | 9-methyl-3-oxo-decanoyl-ACP + H+ + NADPH <=> 9-methyl-3-hydroxy-decanoyl-ACP + NADP+ | cytosol | 1.1.1.100 | JXSPA_RS14305 | -
3HAD9M10: 9-methyl-3-hydroxy-decanoyl-ACP hydro-lyase | 9-methyl-3-hydroxy-decanoyl-ACP => 9-methyl-trans-dec-2-enoyl-ACP + H2O | cytosol | 4.2.1.59 | - | -
EAR9M10x: 9-methyl-trans-dec-2-enoyl-ACPNAD+ oxidoreductase (A-specific) | 9-methyl-trans-dec-2-enoyl-ACP + H+ + NADH => 9-methyl-decanoyl-ACP + NAD+ | cytosol | 1.3.1.9 | JXSPA_RS12155 | -
3OAS9M10: 9-methyl-decanoyl-ACPmalonyl-[acyl-carrier-protein] C-acyltransferase (decarboxylating) | 9-methyl-decanoyl-ACP + H+ + Malonyl-[acyl-carrier protein] => 11-methyl-3-oxo-dodecanoyl-ACP + acyl carrier protein + CO2 | cytosol | 2.3.1.41 | JXSPA_RS14315 and JXSPA_RS14295 | -
3OAR11M12: 11-methyl-3-oxo-dodecanoyl-ACPNADP+ oxidoreductase | 11-methyl-3-oxo-dodecanoyl-ACP + H+ + NADPH <=> 11-methyl-3-hydroxy-dodecanoyl-ACP + NADP+ | cytosol | 1.1.1.100 | JXSPA_RS14305 | -
3HAD11M12: 11-methyl-3-hydroxy-dodecanoyl-ACP hydro-lyase | 11-methyl-3-hydroxy-dodecanoyl-ACP => 11-methyl-trans-dodec-2-enoyl-ACP + H2O | cytosol | 4.2.1.59 | - | -
EAR11M12x: 11-methyl-trans-dodec-2-enoyl-ACPNAD+ oxidoreductase (A-specific) | 11-methyl-trans-dodec-2-enoyl-ACP + H+ + NADH => 11-methyl-dodecanoyl-ACP + NAD+ | cytosol | 1.3.1.9 | JXSPA_RS12155 | -
3OAS4M3O6: 4-methyl-3-oxo-hexanoyl-ACPmalonyl-[acyl-carrier-protein] C-acyltransferase (decarboxylating) | 2-methylbutanoyl-ACP,2-methylbutyryl-ACP + H+ + Malonyl-[acyl-carrier protein] => 4-methyl-3-oxo-hexanoyl-ACP + acyl carrier protein + CO2 | cytosol | 2.3.1.41 | JXSPA_RS14315 and JXSPA_RS14295 | -
3OAR4M6: 4-methyl-3-oxo-hexanoyl-ACPNADP+ oxidoreductase | 4-methyl-3-oxo-hexanoyl-ACP + H+ + NADPH <=> 4-methyl-3-hydroxy-hexanoyl-ACP + NADP+ | cytosol | 1.1.1.100 | JXSPA_RS14305 | -
3HAD4M6: 4-methyl-3-hydroxy-hexanoyl-ACP hydro-lyase | 4-methyl-3-hydroxy-hexanoyl-ACP => 4-methyl-trans-hex-2-enoyl-ACP + H2O | cytosol | 4.2.1.59 | - | -
EAR4M6x: 4-methyl-trans-hex-2-enoyl-ACPNAD+ oxidoreductase (A-specific) | 4-methyl-trans-hex-2-enoyl-ACP + H+ + NADH => 4-methyl-hexanoyl-ACP + NAD+ | cytosol | 1.3.1.9 | JXSPA_RS12155 | -
3OAS4M6: 4-methyl-hexanoyl-ACPmalonyl-[acyl-carrier-protein] C-acyltransferase (decarboxylating) | 4-methyl-hexanoyl-ACP + H+ + Malonyl-[acyl-carrier protein] => 6-methyl-3-oxo-octanoyl-ACP + acyl carrier protein + CO2 | cytosol | 2.3.1.41 | JXSPA_RS14315 and JXSPA_RS14295 | -
3OAR6M8: 6-methyl-3-oxo-octanoyl-ACPNADP+ oxidoreductase | 6-methyl-3-oxo-octanoyl-ACP + H+ + NADPH <=> 6-methyl-3-hydroxy-octanoyl-ACP + NADP+ | cytosol | 1.1.1.100 | JXSPA_RS14305 | -
3HAD6M8: 6-methyl-3-hydroxy-octanoyl-ACP hydro-lyase | 6-methyl-3-hydroxy-octanoyl-ACP => 6-methyl-trans-oct-2-enoyl-ACP + H2O | cytosol | 4.2.1.59 | - | -
EAR6M8x: 6-methyl-trans-oct-2-enoyl-ACPNAD+ oxidoreductase (A-specific) | 6-methyl-trans-oct-2-enoyl-ACP + H+ + NADH => 6-methyl-octanoyl-ACP + NAD+ | cytosol | 1.3.1.9 | JXSPA_RS12155 | -
3OAS6M8: 6-methyl-octanoyl-ACPmalonyl-[acyl-carrier-protein] C-acyltransferase (decarboxylating) | 6-methyl-octanoyl-ACP + H+ + Malonyl-[acyl-carrier protein] => 8-methyl-3-oxo-decanoyl-ACP + acyl carrier protein + CO2 | cytosol | 2.3.1.41 | JXSPA_RS14315 and JXSPA_RS14295 | -
3OAR8M10: 8-methyl-3-oxo-decanoyl-ACPNADP+ oxidoreductase | 8-methyl-3-oxo-decanoyl-ACP + H+ + NADPH <=> 8-methyl-3-hydroxy-decanoyl-ACP + NADP+ | cytosol | 1.1.1.100 | JXSPA_RS14305 | -
3HAD8M10: 8-methyl-3-hydroxy-decanoyl-ACP hydro-lyase | 8-methyl-3-hydroxy-decanoyl-ACP => 8-methyl-trans-dec-2-enoyl-ACP + H2O | cytosol | 4.2.1.59 | - | -
EAR8M10x: 8-methyl-trans-dec-2-enoyl-ACPNAD+ oxidoreductase (A-specific) | 8-methyl-trans-dec-2-enoyl-ACP + H+ + NADH => 8-methyl-decanoyl-ACP + NAD+ | cytosol | 1.3.1.9 | JXSPA_RS12155 | -
3OAS8M10: 8-methyl-decanoyl-ACPmalonyl-[acyl-carrier-protein] C-acyltransferase (decarboxylating) | 8-methyl-decanoyl-ACP + H+ + Malonyl-[acyl-carrier protein] => 10-methyl-3-oxo-dodecanoyl-ACP + acyl carrier protein + CO2 | cytosol | 2.3.1.41 | JXSPA_RS14295 and JXSPA_RS14315 | -
3OAR10M12: 10-methyl-3-oxo-dodecanoyl-ACPNADP+ oxidoreductase | 10-methyl-3-oxo-dodecanoyl-ACP + H+ + NADPH <=> 10-methyl-3-hydroxy-dodecanoyl-ACP + NADP+ | cytosol | 1.1.1.100 | JXSPA_RS14305 | -
3HAD10M12: 10-methyl-3-hydroxy-dodecanoyl-ACP hydro-lyase | 10-methyl-3-hydroxy-dodecanoyl-ACP => 10-methyl-trans-dodec-2-enoyl-ACP + H2O | cytosol | 4.2.1.59 | - | -
EAR10M12x: 10-methyl-trans-dodec-2-enoyl-ACPNAD+ oxidoreductase (A-specific) | 10-methyl-trans-dodec-2-enoyl-ACP + H+ + NADH => 10-methyl-dodecanoyl-ACP + NAD+ | cytosol | 1.3.1.9 | JXSPA_RS12155 | -
3OAS4M5: 4-methyl-pentanoyl-ACPmalonyl-[acyl-carrier-protein] C-acyltransferase (decarboxylating) | 4-methyl-pentanoyl-ACP + H+ + Malonyl-[acyl-carrier protein] => 6-methyl-3-oxo-heptanoyl-ACP + acyl carrier protein + CO2 | cytosol | 2.3.1.41 | JXSPA_RS14295 and JXSPA_RS14315 | -
3OAR6M7: 6-methyl-3-oxo-heptanoyl-ACPNADP+ oxidoreductase | 6-methyl-3-oxo-heptanoyl-ACP + H+ + NADPH <=> 6-methyl-3-hydroxy-heptanoyl-ACP + NADP+ | cytosol | 1.1.1.100 | JXSPA_RS14305 | -
3OAS60: 3-oxoacyl-[acyl-carrier-protein] synthase (n-C6:0) | Butyryl-ACP (n-C4:0ACP) + H+ + Malonyl-[acyl-carrier protein] => 3-Oxohexanoyl-[acyl-carrier protein] + acyl carrier protein + CO2 | cytosol | 2.3.1.41 | (JXSPA_RS14295 and JXSPA_RS14315) or JXSPA_RS09100 | -
3OAR60: 3-oxoacyl-[acyl-carrier-protein] reductase (n-C6:0) | 3-Oxohexanoyl-[acyl-carrier protein] + H+ + NADPH <=> (R)-3-Hydroxyhexanoyl-[acyl-carrier protein] + NADP+ | cytosol | 1.1.1.100 | JXSPA_RS14305 | -
3HAD60: 3-hydroxyacyl-[acyl-carrier-protein] dehydratase (n-C6:0) | (R)-3-Hydroxyhexanoyl-[acyl-carrier protein] => H2O + trans-Hex-2-enoyl-[acyl-carrier protein] | cytosol | 4.2.1.59 | - | -
EAR60x: enoyl-[acyl-carrier-protein] reductase (NADH) (n-C6:0) | H+ + NADH + trans-Hex-2-enoyl-[acyl-carrier protein] => Hexanoyl-ACP (n-C6:0ACP) + NAD+ | cytosol | 1.3.1.9 | JXSPA_RS12155 | -
3OAS80: 3-oxoacyl-[acyl-carrier-protein] synthase (n-C8:0) | H+ + Hexanoyl-ACP (n-C6:0ACP) + Malonyl-[acyl-carrier protein] => 3-Oxooctanoyl-[acyl-carrier protein] + acyl carrier protein + CO2 | cytosol | 2.3.1.41 | (JXSPA_RS14315 and JXSPA_RS14295) or JXSPA_RS09100 | -
3OAR80: 3-oxoacyl-[acyl-carrier-protein] reductase (n-C8:0) | 3-Oxooctanoyl-[acyl-carrier protein] + H+ + NADPH <=> (R)-3-Hydroxyoctanoyl-[acyl-carrier protein] + NADP+ | cytosol | 1.1.1.100 | JXSPA_RS14305 | -
3HAD80: 3-hydroxyacyl-[acyl-carrier-protein] dehydratase (n-C8:0) | (R)-3-Hydroxyoctanoyl-[acyl-carrier protein] => H2O + trans-Oct-2-enoyl-[acyl-carrier protein] | cytosol | 4.2.1.59 | - | -
EAR80x: enoyl-[acyl-carrier-protein] reductase (NADH) (n-C8:0) | H+ + NADH + trans-Oct-2-enoyl-[acyl-carrier protein] => NAD+ + Octanoyl-ACP (n-C8:0ACP) | cytosol | 1.3.1.9 | JXSPA_RS12155 | -
3OAS6M7: 6-methyl-heptanoyl-ACPmalonyl-[acyl-carrier-protein] C-acyltransferase (decarboxylating) | 6-methyl-heptanoyl-ACP + H+ + Malonyl-[acyl-carrier protein] => 8-methyl-3-oxo-nonanoyl-ACP + acyl carrier protein + CO2 | cytosol | 2.3.1.41 | JXSPA_RS14315 and JXSPA_RS14295 | -
3OAR8M9: 8-methyl-3-oxo-nonanoyl-ACPNADP+ oxidoreductase | 8-methyl-3-oxo-nonanoyl-ACP + H+ + NADPH <=> 8-methyl-3-hydroxy-nonanoyl-ACP + NADP+ | cytosol | 1.1.1.100 | JXSPA_RS14305 | -
3OAS8M9: 8-methyl-nonanoyl-ACPmalonyl-[acyl-carrier-protein] C-acyltransferase (decarboxylating) | 8-methyl-nonanoyl-ACP + H+ + Malonyl-[acyl-carrier protein] => 10-methyl-3-oxo-undecanoyl-ACP + acyl carrier protein + CO2 | cytosol | 2.3.1.41 | JXSPA_RS14295 and JXSPA_RS14315 | -
3OAR10M11: 10-methyl-3-oxo-undecanoyl-ACPNADP+ oxidoreductase | 10-methyl-3-oxo-undecanoyl-ACP + H+ + NADPH <=> 10-methyl-3-hydroxy-undecanoyl-ACP + NADP+ | cytosol | 1.1.1.100 | JXSPA_RS14305 | -
KAS14: beta-ketoacyl-ACP synthase | Acetyl-ACP + H+ + Malonyl-[acyl-carrier protein] => acyl carrier protein + Acetoacetyl-ACP + CO2 | cytosol | 2.3.1.41 | (JXSPA_RS14295 and JXSPA_RS14315) or JXSPA_RS09100 | -
3OAR40: 3-oxoacyl-[acyl-carrier-protein] reductase (n-C4:0) | Acetoacetyl-ACP + H+ + NADPH <=> (3R)-3-Hydroxyacyl-[acyl-carrier protein] + NADP+ | cytosol | 1.1.1.100 | JXSPA_RS14305 | -
3HAD40: 3-hydroxyacyl-[acyl-carrier-protein] dehydratase (n-C4:0) | (3R)-3-Hydroxyacyl-[acyl-carrier protein] => But-2-enoyl-[acyl-carrier protein] + H2O | cytosol | 4.2.1.59 | - | -
EAR40x: enoyl-[acyl-carrier-protein] reductase (NADH) (n-C4:0) | But-2-enoyl-[acyl-carrier protein] + H+ + NADH => Butyryl-ACP (n-C4:0ACP) + NAD+ | cytosol | 1.3.1.9 | JXSPA_RS12155 | -
EAR12M13x: 12-methyl-trans-tridec-2-enoyl-ACPNAD+ oxidoreductase (A-specific) | 12-methyl-trans-tridec-2-enoyl-ACP + H+ + NADH => 12-methyl-tridecanoyl-ACP + NAD+ | cytosol | 1.3.1.9 | JXSPA_RS12155 | -
EAR14M15x: 14-methyl-trans-pentadec-2-enoyl-ACPNAD+ oxidoreductase (A-specific) | 14-methyl-trans-pentadec-2-enoyl-ACP + H+ + NADH => 14-methyl-pentadecanoyl-ACP + NAD+ | cytosol | 1.3.1.9 | JXSPA_RS12155 | -
EAR4M5x: 4-methyl-trans-pent-2-enoyl-ACPNAD+ oxidoreductase (A-specific) | 4-methyl-trans-pent-2-enoyl-ACP + H+ + NADH => 4-methyl-pentanoyl-ACP + NAD+ | cytosol | 1.3.1.9 | JXSPA_RS12155 | -
EAR6M7x: 6-methyl-trans-hept-2-enoyl-ACPNAD+ oxidoreductase (A-specific) | 6-methyl-trans-hept-2-enoyl-ACP + H+ + NADH => 6-methyl-heptanoyl-ACP + NAD+ | cytosol | 1.3.1.9 | JXSPA_RS12155 | -
EAR8M9x: 8-methyl-trans-non-2-enoyl-ACPNAD+ oxidoreductase (A-specific) | 8-methyl-trans-non-2-enoyl-ACP + H+ + NADH => 8-methyl-nonanoyl-ACP + NAD+ | cytosol | 1.3.1.9 | JXSPA_RS12155 | -
ECOAH12: 3-hydroxyacyl-CoA dehydratase (3-hydroxyisobutyryl-CoA) | 2-Methylprop-2-enoyl-CoA + H2O => (S)-3-Hydroxyisobutyryl-CoA | cytosol | 4.2.1.17 | JXSPA_RS09055 | -
ECOAH9: 2-Methylprop-2-enoyl-CoA (2-Methylbut-2-enoyl-CoA) | 2-methylcrotonoyl-CoA(4-) + H2O <=> (2S,3S)-3-hydroxy-2-methylbutanoyl-CoA(4-) | cytosol | 4.2.1.17 | JXSPA_RS09055 | -
HACD9: 3-hydroxyacyl-CoA dehydrogenase (2-Methylacetoacetyl-CoA) | (2S,3S)-3-hydroxy-2-methylbutanoyl-CoA(4-) + NAD+ <=> 2-methylacetoacetyl-CoA(4-) + H+ + NADH | cytosol | 1.1.1.35 | unknown gene and JXSPA_RS09055 | -
FACOAL140i: Fatty-Acid- Coenzyme A Ligase (Tetradecanoate) | ATP + CoA + tetradecanoate (n-C14:0) => AMP + Diphosphate + Tetradecanoyl-CoA (n-C14:0CoA) | cytosol | 6.2.1.3 | JXSPA_RS11610 | -
FACOAL160i: C160 Fatty Acid Activation | ATP + CoA + Hexadecanoate (n-C16:0) => AMP + Palmitoyl-CoA (n-C16:0CoA) + Diphosphate | cytosol | 6.2.1.3 | JXSPA_RS11610 | -
FACOAL161: Fatty-Acid- Coenzyme A Ligase (Hexadecenoate) | ATP + CoA + Hexadecenoate (n-C16:1) <=> AMP + Hexadecenoyl-CoA (n-C16:1CoA) + Diphosphate | cytosol | - | JXSPA_RS11610 | -
FACOAL180i: C180 Fatty Acid Activation | ATP + CoA + octadecanoate (n-C18:0) => AMP + Diphosphate + Stearoyl-CoA (n-C18:0CoA) | cytosol | 6.2.1.3 | JXSPA_RS11610 | -
FACOAL181i: C181 Fatty Acid Activation | ATP + CoA + octadecenoate (n-C18:1) => AMP + Octadecenoyl-CoA (n-C18:1CoA) + Diphosphate | cytosol | 6.2.1.3 | JXSPA_RS11610 | -
FACOALAI15: fatty-acid--CoA ligase (ANTEISO15) | ATP + CoA + Fatty acid (Anteiso-C15:0) <=> fa4coa,Anteiso-C15:0 CoA Anteisopentadecanoyl-CoA + AMP + Diphosphate | cytosol | 6.2.1.3 | JXSPA_RS11610 | -
FACOALAI17: fatty-acid--CoA ligase (ANTEISO17) | ATP + CoA + Fatty acid (Anteiso-C17:0) <=> fa12coa,Anteiso-C17:0 CoA Anteisoheptadecanoyl-CoA + AMP + Diphosphate | cytosol | 6.2.1.3 | JXSPA_RS11610 | -
FACOALI14: fatty-acid--CoA ligase (ISO14) | ATP + CoA + Fatty acid (Iso-C14:0) <=> AMP + fa1coa,Iso-C14:0 CoA Isotetradecanoyl-CoA + Diphosphate | cytosol | 6.2.1.3 | JXSPA_RS11610 | -
FACOALI15: fatty-acid--CoA ligase (ISO15) | ATP + CoA + Fatty acid (Iso-C15:0) <=> AMP + fa3coa,Iso-C15:0 CoA Isopentadecanoyl-CoA + Diphosphate | cytosol | 6.2.1.3 | JXSPA_RS11610 | -
FACOALI16: fatty-acid--CoA ligase (ISO16) | ATP + CoA + Fatty acid (iso-C16:0) <=> AMP + fa6coa,Iso-C16:0 CoA Isohexadecanoyl-CoA + Diphosphate | cytosol | 6.2.1.3 | JXSPA_RS11610 | -
FACOALI17: fatty-acid--CoA ligase (ISO17) | ATP + CoA + Fatty acid (Iso-C17:0) <=> AMP + fa11coa, Iso-C17:0 CoA Isoheptadecanoyl-CoA + Diphosphate | cytosol | 6.2.1.3 | JXSPA_RS11610 | -
HACD1: 3-hydroxyacyl-CoA dehydrogenase (acetoacetyl-CoA) | Acetoacetyl-CoA + H+ + NADH <=> (S)-3-hydroxybutanoyl-CoA(4-) + NAD+ | cytosol | 1.1.1.35 | JXSPA_RS09055 and unknown gene | -
ECOAH1: 3-hydroxyacyl-CoA dehydratase (3-hydroxybutanoyl-CoA) | (S)-3-hydroxybutanoyl-CoA(4-) <=> crotonoyl-CoA(4-) + H2O | cytosol | 4.2.1.17 | JXSPA_RS09055 | -
HACD2: 3-hydroxyacyl-CoA dehydrogenase (3-oxohexanoyl-CoA) | 3-Oxohexanoyl-CoA + H+ + NADH <=> (S)-3-Hydroxyhexanoyl-CoA + NAD+ | cytosol | 1.1.1.35 | JXSPA_RS09055 and unknown gene | -
HACD3: 3-hydroxyacyl-CoA dehydrogenase (3-oxooctanoyl-CoA) | 3-Oxooctanoyl-CoA + H+ + NADH <=> (S)-3-Hydroxyoctanoyl-CoA + NAD+ | cytosol | 1.1.1.35 | unknown gene and JXSPA_RS09055 | -
ECOAH3: 3-hydroxyacyl-CoA dehydratase (3-hydroxyoctanoyl-CoA) | (S)-3-Hydroxyoctanoyl-CoA <=> H2O + trans-Oct-2-enoyl-CoA | cytosol | 4.2.1.17 | JXSPA_RS09055 | -
HACD4: 3-hydroxyacyl-CoA dehydrogenase (3-oxodecanoyl-CoA) | 3-Oxodecanoyl-CoA + H+ + NADH <=> (S)-3-Hydroxydecanoyl-CoA + NAD+ | cytosol | 1.1.1.35 | unknown gene and JXSPA_RS09055 | -
ECOAH4: 3-hydroxyacyl-CoA dehydratase (3-hydroxydecanoyl-CoA) | (S)-3-Hydroxydecanoyl-CoA <=> trans-Dec-2-enoyl-CoA + H2O | cytosol | 4.2.1.17 | JXSPA_RS09055 | -
HACD5: 3-hydroxyacyl-CoA dehydrogenase (3-oxododecanoyl-CoA) | 3-Oxododecanoyl-CoA + H+ + NADH <=> (S)-3-Hydroxydodecanoyl-CoA + NAD+ | cytosol | 1.1.1.35 | unknown gene and JXSPA_RS09055 | -
ECOAH5: 3-hydroxyacyl-CoA dehydratase (3-hydroxydodecanoyl-CoA) | (S)-3-Hydroxydodecanoyl-CoA <=> trans-Dodec-2-enoyl-CoA + H2O | cytosol | 4.2.1.17 | JXSPA_RS09055 | -
HACD6: 3-hydroxyacyl-CoA dehydrogenase (3-oxotetradecanoyl-CoA) | 3-Oxotetradecanoyl-CoA + H+ + NADH <=> (S)-3-Hydroxytetradecanoyl-CoA + NAD+ | cytosol | 1.1.1.35 | unknown gene and JXSPA_RS09055 | -
ECOAH6: 3-hydroxyacyl-CoA dehydratase (3-hydroxytetradecanoyl-CoA) | (S)-3-Hydroxytetradecanoyl-CoA <=> H2O + trans-Tetradec-2-enoyl-CoA | cytosol | 4.2.1.17 | JXSPA_RS09055 | -
HACD7: 3-hydroxyacyl-CoA dehydrogenase (3-oxohexadecanoyl-CoA) | 3-oxopalmitoyl-CoA(4-) + H+ + NADH <=> (S)-3-Hydroxyhexadecanoyl-CoA + NAD+ | cytosol | 1.1.1.35 | JXSPA_RS09055 and unknown gene | -
ECOAH7: 3-hydroxyacyl-CoA dehydratase (3-hydroxyhexadecanoyl-CoA) | (S)-3-Hydroxyhexadecanoyl-CoA <=> H2O + trans-Hexadec-2-enoyl-CoA | cytosol | 4.2.1.17 | JXSPA_RS09055 | -
HADPCOADH3: 3-hydroxyadipyl-CoA dehydrogenase (NADH) | (3S)-3-Hydroxyadipyl-CoA + NAD+ => H+ + NADH + 3-Oxoadipyl-CoA | cytosol | 1.1.1.35 | unknown gene and JXSPA_RS09055 | -

Genes: JXSPA_RS14305, JXSPA_RS14315, JXSPA_RS14295, JXSPA_RS09100, JXSPA_RS12155, JXSPA_RS09055, JXSPA_RS11610